AGORA2 Salmonella enterica subsp enterica serovar Enteritidis str CDC 2010K 0956: Pyruvate metabolism
Organism: Salmonella enterica subsp enterica serovar Enteritidis str CDC 2010K 0956
24 reactions and 33 genes.

reaction | equation | compartment | EC | gene rule | PMID
AACGLYDH: aldehyde dehydrogenase (aminoacetaldehyde, nad[c]) | Aminoacetaldehyde + Water + Nicotinamide adenine dinucleotide <=> Glycine + 2 proton + Nicotinamide adenine dinucleotide - reduced | cytosol | 1.2.1.3 | SEEE0956_RS28765 | -
AKGS: 2-Oxogluterate synthase | Carbon dioxide + Nicotinamide adenine dinucleotide - reduced + Succinyl-CoA => 2-Oxoglutarate + Coenzyme A + Nicotinamide adenine dinucleotide | cytosol | 1.2.4.2, 1.8.1.4, 2.3.1.61 | SEEE0956_RS44420 or SEEE0956_RS44425 | -
ALCD19: alcohol dehydrogenase (glycerol) | D-Glyceraldehyde + proton + Nicotinamide adenine dinucleotide - reduced <=> Glycerol + Nicotinamide adenine dinucleotide | cytosol | 1.1.1.1 | SEEE0956_RS42185 or SEEE0956_RS37830 or SEEE0956_RS30870 | -
LCADi: Lactaldehyde Dehydrogenase | Water + (S)-lactaldehyde + Nicotinamide adenine dinucleotide => 2 proton + L-lactate + Nicotinamide adenine dinucleotide - reduced | cytosol | 1.2.1.22 | SEEE0956_RS25375 or SEEE0956_RS33460 | -
L_LACD: L-Lactate dehydrogenase, irreversible | 2 Ferricytochrome c + L-lactate => 2 Ferrocytochrome C + 2 proton + Pyruvate | cytosol | - | SEEE0956_RS35965 | -
LDH_D: D-Lactate Dehydrogenase | D-lactate + Nicotinamide adenine dinucleotide <=> proton + Nicotinamide adenine dinucleotide - reduced + Pyruvate | cytosol | 1.1.1.28 | SEEE0956_RS44890 or SEEE0956_RS38235 | -
PFL: pyruvate formate lyase | Coenzyme A + Pyruvate => Acetyl-CoA + Formate | cytosol | 2.3.1.54 | (SEEE0956_RS33820 or SEEE0956_RS29320 or SEEE0956_RS34685 or SEEE0956_RS35125) or (SEEE0956_RS34695 or SEEE0956_RS33825 or SEEE0956_RS35120) | -
ACALD: acetaldehyde dehydrogenase (acetylating) | Acetaldehyde + Coenzyme A + Nicotinamide adenine dinucleotide <=> Acetyl-CoA + proton + Nicotinamide adenine dinucleotide - reduced | cytosol | 1.2.1.10 | SEEE0956_RS24425 or SEEE0956_RS30870 | -
ACCOACL: Acetyl-CoA:carbon-dioxide ligase (ADP-forming) | Acetyl-CoA + Carboxybiotin-carboxyl-carrier protein => Holocarboxylase (biotin covalent bound to Lys residue of apoC) + Malonyl-CoA | cytosol | 6.4.1.2 | SEEE0956_RS45530 and SEEE0956_RS25980 | -
POR4: Pyruvate-flavodoxin oxidoreductase (EC 1.2.7.-) | Acetyl-CoA + Carbon dioxide + Reduced ferredoxin <=> Coenzyme A + Oxidized ferredoxin + proton + Pyruvate | cytosol | 1.2.7.1 | SEEE0956_RS38250 | -
POX: pyruvate oxidase | Water + Pyruvate + Ubiquinone-8 => Acetate + Carbon dioxide + Ubiquinol-8 | cytosol | 1.2.2.2 | SEEE0956_RS34855 | -
ACKr: acetate kinase | Acetate + ATP <=> Acetyl phosphate + ADP | cytosol | 2.7.2.1 | SEEE0956_RS25830 or SEEE0956_RS29325 | -
ACYP_2: acylphosphatase (2) | Acetyl phosphate + Water => Acetate + proton + hydrogenphosphate | cytosol | 3.6.1.7 | SEEE0956_RS34345 | -
PTAr: phosphotransacetylase | Acetyl-CoA + hydrogenphosphate <=> Acetyl phosphate + Coenzyme A | cytosol | 2.3.1.8 | SEEE0956_RS25835 | -
PYRDC: pyruvate decarboxylase | proton + Pyruvate => Acetaldehyde + Carbon dioxide | cytosol | 4.1.1.1 | SEEE0956_RS26200 | -
L_LACD2: L-Lactate dehydrogenase (ubiquinone) | L-lactate + Ubiquinone-8 => Pyruvate + Ubiquinol-8 | cytosol | 1.1.2.3 | SEEE0956_RS35965 | -
L_LACD3: L-Lactate dehydrogenase (menaquinone) | L-lactate + Menaquinone 8 => Menaquinol 8 + Pyruvate | cytosol | 1.1.2.3 | SEEE0956_RS35965 | -
ME2: Malic Enzyme (NADP) | L-malate + Nicotinamide adenine dinucleotide phosphate => Carbon dioxide + Nicotinamide adenine dinucleotide phosphate - reduced + Pyruvate | cytosol | 1.1.1.40 | SEEE0956_RS24465 | -
MGSA: Methylglyoxal Synthase | Dihydroxyacetone phosphate => methylglyoxal + hydrogenphosphate | cytosol | 4.2.3.3 | SEEE0956_RS34380 | -
LGTHL: Lactoylglutathione Lyase | Reduced glutathione + methylglyoxal => (R)-S-lactoylglutathionate(1-) | cytosol | 4.4.1.5 | SEEE0956_RS32745 | -
GLYOX: Hydroxyacylglutathione Hydrolase | Water + (R)-S-lactoylglutathionate(1-) => Reduced glutathione + proton + D-lactate | cytosol | 3.1.2.6 | SEEE0956_RS42265 | -
D_LACD: D-Lactate dehydrogenase irreversible | 2 Ferricytochrome c + D-lactate => 2 Ferrocytochrome C + 2 proton + Pyruvate | cytosol | 1.1.2.4, 1.1.2.5 | SEEE0956_RS38235 or SEEE0956_RS44890 | -
LDH_D2: D-lactate dehydrogenase | D-lactate + Ubiquinone-8 => Pyruvate + Ubiquinol-8 | cytosol | 1.1.2.4 | SEEE0956_RS44890 or SEEE0956_RS38235 | -
PPCr: phosphoenolpyruvate carboxylase, reversible | proton + Oxaloacetate + hydrogenphosphate <=> Carbon dioxide + Water + Phosphoenolpyruvate | cytosol | 4.1.1.31 | SEEE0956_RS33845 | -

Genes: SEEE0956_RS28765, SEEE0956_RS24425, SEEE0956_RS30870, SEEE0956_RS45530, SEEE0956_RS25980, SEEE0956_RS25830, SEEE0956_RS29325, SEEE0956_RS34345, SEEE0956_RS44420, SEEE0956_RS44425, SEEE0956_RS42185, SEEE0956_RS37830, SEEE0956_RS38235, SEEE0956_RS44890, SEEE0956_RS42265, SEEE0956_RS25375, SEEE0956_RS33460, SEEE0956_RS32745, SEEE0956_RS35965, SEEE0956_RS24465, SEEE0956_RS34380, SEEE0956_RS33820, SEEE0956_RS29320, SEEE0956_RS34685, SEEE0956_RS35125, SEEE0956_RS34695, SEEE0956_RS33825, SEEE0956_RS35120, SEEE0956_RS38250, SEEE0956_RS34855, SEEE0956_RS33845, SEEE0956_RS25835, SEEE0956_RS26200